One subsystem of output (mishakula-group/BioEMMA_article), a genome-scale metabolic model of an organism or community that the file does not name: 3 reactions and 7 genes.

1. ATP:carbamate phosphotransferase, EC 2.7.2.2
   ATP + Carbamate <-> ADP + Carbamoylphosphate  (cytosol)
   Genes: BJKHBEAE_02336 or BJKHBEAE_03338 or BJKHBEAE_03827
   KEGG R01395; MetaNetX MNXR106966

2. Carbamoyl-phosphate:L-ornithine carbamoyltransferase, EC 2.1.3.3
   Carbamoylphosphate + Ornithine -> Phosphate + H+ + Citrulline  (cytosol)
   Genes: BJKHBEAE_02785 or BJKHBEAE_04276
   KEGG R01398; MetaNetX MNXR102137

3. carbamate hydro-lyase, EC 3.5.1.110
   2 H+ + Carbamate <-> CO2 + NH3  (cytosol)
   Genes: BJKHBEAE_03354 or BJKHBEAE_03608
   KEGG R07316; MetaNetX MNXR96481

Genes: BJKHBEAE_02336, BJKHBEAE_03338, BJKHBEAE_03827, BJKHBEAE_02785, BJKHBEAE_04276, BJKHBEAE_03354, BJKHBEAE_03608

Subsystem: L-citrulline degradation